Tyrosine metabolism in an organism or community that the file does not name
Subsystem of Scerevisiae_iND750 (cnapy-org/metabolic-pathway-maps), a genome-scale metabolic model of an organism or community that the file does not name. It holds 6 reactions.
The model file names no subsystems; reactions are grouped by the subsystem or pathway that their identifiers have in BiGG, VMH, KEGG or MetaCyc, so a group may be only a fragment of its pathway.

reaction | equation | compartment | EC | gene rule | PMID
34HPPOR: _4-Hydroxyphenylpyruvate:oxygen oxidoreductase | 3-(4-Hydroxyphenyl)pyruvate + O2 -> CO2 + Homogentisate | cytosol | 1.13.11.27 | - | -
HGNTOR: Homogentisate:oxygen 1,2-oxidoreductase (decyclizing) | Homogentisate + O2 -> 4-Maleylacetoacetate + H+ | cytosol | 1.13.11.5 | - | -
MACACI: maleylacetoacetate isomerase | 4-Maleylacetoacetate -> 4-Fumarylacetoacetate | cytosol | 5.2.1.2 | - | -
FUMAC: fumarylacetoacetase | 4-Fumarylacetoacetate + H2O -> Acetoacetate + Fumarate + H+ | cytosol | 3.7.1.2 | - | -
FALDH: formaldehyde dehydrogenase | Formaldehyde + Reduced glutathione + Nicotinamide adenine dinucleotide <-> S-Formylglutathione + H+ + Nicotinamide adenine dinucleotide - reduced | cytosol | 1.1.1.284, 1.2.1.1 | - | -
SFGTH: S-Formylglutathione hydralase | S-Formylglutathione + H2O <-> Formate + Reduced glutathione + H+ | cytosol | - | - | -